1080_or_mb1_mdr_rdr_dp_mb2_lib_bz_fix (JorgeAEP/JorgeEspejel_MasterThesis): Phosphate and sulfur
Organism: an organism or community that the file does not name
7 reactions and 1 gene.
The model file names no subsystems; reactions are grouped by the subsystem or pathway that their identifiers have in BiGG, VMH, KEGG or MetaCyc, so a group may be only a fragment of its pathway.

- O2 + Ethanesulfonate + Flavin mononucleotide reduced => Acetaldehyde + FMN + H+ + H2O + Sulfite in the cytosol. FMN dependent monooxygenase  ethanesulfonate, encoded by NOCFIE_02922.
- O2 + Butanesulfonate + Flavin mononucleotide reduced => Butanal + FMN + H+ + H2O + Sulfite in the cytosol. FMN dependent monooxygenase  butanesulfonate, encoded by NOCFIE_02922.
- O2 + Flavin mononucleotide reduced + Hexanesulfonate => FMN + H+ + H2O + Sulfite + Hexanal in the cytosol. FMN dependent monooxygenase  hexanesulfonate, encoded by NOCFIE_02922.
- O2 + Taurine + Flavin mononucleotide reduced => FMN + H+ + H2O + Sulfite + Aminoacetaldehyde C2H5NO in the cytosol. FMN dependent monooxygenase  taurine, encoded by NOCFIE_02922.
- O2 + Flavin mononucleotide reduced + Sulfoacetate => FMN + Glyoxylate + H+ + H2O + Sulfite in the cytosol. FMN dependent monooxygenase  sulfoacetate, encoded by NOCFIE_02922.
- O2 + Flavin mononucleotide reduced + Isethionate => FMN + Glycolaldehyde + H+ + H2O + Sulfite in the cytosol. FMN dependent monooxygenase  isethionate, encoded by NOCFIE_02922.
- Methanesulfonate + O2 + Flavin mononucleotide reduced => Formaldehyde + FMN + H+ + H2O + Sulfite in the cytosol. FmnRD dependent monooxygenase  methanesulfonate, encoded by NOCFIE_02922.